Biotin metabolism in Turicibacter sanguinis
Subsystem of 154288.73 (emmamglass/ProbioticsAndWomensHealth), a genome-scale metabolic model of Turicibacter sanguinis. It holds 3 reactions and 3 genes.
The model file names no subsystems; reactions are grouped by the subsystem or pathway that their identifiers have in BiGG, VMH, KEGG or MetaCyc, so a group may be only a fragment of its pathway.
Gene identifiers with a prefix, such as tsg:HLK68_11075, appear to be sequence matches in KEGG and can belong to other species.

1. Biotin:CoA ligase (AMP-forming), EC 6.2.1.11, 6.3.4.10, 6.3.4.11
   BIOT + ATP -> Biotinyl-5-AMP + PPi  (cytosol)
   Genes: tsg:HLK68_11075 or wci:WS105_0555

2. Biotinyl-5'-AMP:apo-[carboxylase] ligase (AMP-forming), EC 6.3.4.10, 6.3.4.11, 6.3.4.15
   Apo-[carboxylase] + Biotinyl-5-AMP <-> AMP + 2 H+ + Holo-[carboxylase]  (cytosol)
   Genes: tsg:HLK68_11075 or wci:WS105_0555

3. Pimelyl-[Acyl-Carrier Protein] Methyl Ester Hydrolase, EC 3.1.1.85
   O-[S-(6-methoxycarbonylhexanoyl)pantetheine-4'-phosphoryl]-L-serine(1-) residue + H2O <-> 7-Hydroxy-7-oxoheptanoyl-[acyl-carrier protein] + Methanol  (cytosol)
   Genes: fad:CDH04_04940